Tyrosine metabolism in Streptococcus mutans SA38
Subsystem of AGORA2 Streptococcus mutans SA38, a genome-scale metabolic model of Streptococcus mutans SA38, version 2.01. It holds 5 reactions and 12 genes.

1. 3, 4-Dihydroxyphenylethyleneglycol:NAD+ Oxidoreductase, EC 1.1.1.1
   3,4-Dihydroxymandelaldehyde + proton + Nicotinamide adenine dinucleotide - reduced <=> 3,4-Dihydroxyphenylethyleneglycol + Nicotinamide adenine dinucleotide  (cytosol)
   Genes: SMU103_RS06755 or SMU103_RS08540

2. prephenate dehydrogenase, EC 1.3.1.12
   Nicotinamide adenine dinucleotide + Prephenate => 3-(4-hydroxyphenyl)pyruvate + Carbon dioxide + Nicotinamide adenine dinucleotide - reduced  (cytosol)
   Genes: 857104.3.1004_15.peg

3. Tyrosine Transaminase, EC 2.6.1.1, 2.6.1.5, 2.6.1.57, 2.6.1.9
   2-Oxoglutarate + L-tyrosine <=> 3-(4-hydroxyphenyl)pyruvate + L-glutamate  (cytosol)
   Genes: 857104.3.21_21.peg or 857104.3.263_21.peg or 857104.3.326_20.peg or 857104.3.514_21.peg or 857104.3.831_18.peg

4. PrephenateNADP+ oxidoreductase(decarboxylating), EC 1.3.1.13
   Nicotinamide adenine dinucleotide phosphate + Prephenate => 3-(4-hydroxyphenyl)pyruvate + Carbon dioxide + Nicotinamide adenine dinucleotide phosphate - reduced  (cytosol)
   Genes: WP_002266037.1 or SMU103_RS04325

5. ATP:[protein]-L-tyrosine O-phosphotransferase (receptor-type)
   ATP + proton + Protein tyrosine <=> Protein Tyrosine Phosphate + ADP  (cytosol)
   Genes: WP_002266153.1 or WP_002266555.1

Genes: SMU103_RS06755, SMU103_RS08540, 857104.3.1004_15.peg, WP_002266037.1, SMU103_RS04325, WP_002266153.1, WP_002266555.1, 857104.3.21_21.peg, 857104.3.263_21.peg, 857104.3.326_20.peg, 857104.3.514_21.peg, 857104.3.831_18.peg